Diacylglycerol O-acyltransferase 2-like protein 6 (gene DGAT2L6, UniProt Q6ZPD8, HMDBP07280); also called Diacylglycerol O-acyltransferase candidate 3, hDC3 (part 2 of 2)

Organism: Homo sapiens

Associated metabolites:
DG(22:0/22:0/0:0); DG(22:0/22:1(13Z)/0:0); DG(22:0/22:2(13Z,16Z)/0:0); DG(22:0/22:4(7Z,10Z,13Z,16Z)/0:0); DG(22:0/22:5(4Z,7Z,10Z,13Z,16Z)/0:0); DG(22:0/22:5(7Z,10Z,13Z,16Z,19Z)/0:0); DG(22:0/22:6(4Z,7Z,10Z,13Z,16Z,19Z)/0:0); DG(22:0/24:0/0:0); DG(22:0/24:1(15Z)/0:0); DG(22:1(13Z)/14:0/0:0); DG(22:1(13Z)/14:1(9Z)/0:0); DG(22:1(13Z)/15:0/0:0); DG(22:1(13Z)/16:0/0:0); DG(22:1(13Z)/16:1(9Z)/0:0); DG(22:1(13Z)/18:0/0:0); DG(22:1(13Z)/18:1(11Z)/0:0); DG(22:1(13Z)/18:1(9Z)/0:0); DG(22:1(13Z)/18:2(9Z,12Z)/0:0); DG(22:1(13Z)/18:3(6Z,9Z,12Z)/0:0); DG(22:1(13Z)/18:3(9Z,12Z,15Z)/0:0); DG(22:1(13Z)/18:4(6Z,9Z,12Z,15Z)/0:0); DG(22:1(13Z)/20:0/0:0); DG(22:1(13Z)/20:1(11Z)/0:0); DG(22:1(13Z)/20:2(11Z,14Z)/0:0); DG(22:1(13Z)/20:3(5Z,8Z,11Z)/0:0); DG(22:1(13Z)/20:3(8Z,11Z,14Z)/0:0); DG(22:1(13Z)/20:4(5Z,8Z,11Z,14Z)/0:0); DG(22:1(13Z)/20:4(8Z,11Z,14Z,17Z)/0:0); DG(22:1(13Z)/20:5(5Z,8Z,11Z,14Z,17Z)/0:0); DG(22:1(13Z)/22:0/0:0); DG(22:1(13Z)/22:1(13Z)/0:0); DG(22:1(13Z)/22:2(13Z,16Z)/0:0); DG(22:1(13Z)/22:4(7Z,10Z,13Z,16Z)/0:0); DG(22:1(13Z)/22:5(4Z,7Z,10Z,13Z,16Z)/0:0); DG(22:1(13Z)/22:5(7Z,10Z,13Z,16Z,19Z)/0:0); DG(22:1(13Z)/22:6(4Z,7Z,10Z,13Z,16Z,19Z)/0:0); DG(22:1(13Z)/24:0/0:0); DG(22:1(13Z)/24:1(15Z)/0:0); DG(22:2(13Z,16Z)/14:0/0:0); DG(22:2(13Z,16Z)/14:1(9Z)/0:0); DG(22:2(13Z,16Z)/15:0/0:0); DG(22:2(13Z,16Z)/16:0/0:0); DG(22:2(13Z,16Z)/16:1(9Z)/0:0); DG(22:2(13Z,16Z)/18:0/0:0); DG(22:2(13Z,16Z)/18:1(11Z)/0:0); DG(22:2(13Z,16Z)/18:1(9Z)/0:0); DG(22:2(13Z,16Z)/18:2(9Z,12Z)/0:0); DG(22:2(13Z,16Z)/18:3(6Z,9Z,12Z)/0:0); DG(22:2(13Z,16Z)/18:3(9Z,12Z,15Z)/0:0); DG(22:2(13Z,16Z)/18:4(6Z,9Z,12Z,15Z)/0:0); DG(22:2(13Z,16Z)/20:0/0:0); DG(22:2(13Z,16Z)/20:1(11Z)/0:0); DG(22:2(13Z,16Z)/20:2(11Z,14Z)/0:0); DG(22:2(13Z,16Z)/20:3(5Z,8Z,11Z)/0:0); DG(22:2(13Z,16Z)/20:3(8Z,11Z,14Z)/0:0); DG(22:2(13Z,16Z)/20:4(5Z,8Z,11Z,14Z)/0:0); DG(22:2(13Z,16Z)/20:4(8Z,11Z,14Z,17Z)/0:0); DG(22:2(13Z,16Z)/20:5(5Z,8Z,11Z,14Z,17Z)/0:0); DG(22:2(13Z,16Z)/22:0/0:0); DG(22:2(13Z,16Z)/22:1(13Z)/0:0); DG(22:2(13Z,16Z)/22:2(13Z,16Z)/0:0); DG(22:2(13Z,16Z)/22:4(7Z,10Z,13Z,16Z)/0:0); DG(22:2(13Z,16Z)/22:5(4Z,7Z,10Z,13Z,16Z)/0:0); DG(22:2(13Z,16Z)/22:5(7Z,10Z,13Z,16Z,19Z)/0:0); DG(22:2(13Z,16Z)/22:6(4Z,7Z,10Z,13Z,16Z,19Z)/0:0); DG(22:2(13Z,16Z)/24:0/0:0); DG(22:2(13Z,16Z)/24:1(15Z)/0:0); DG(22:4(7Z,10Z,13Z,16Z)/14:0/0:0); DG(22:4(7Z,10Z,13Z,16Z)/14:1(9Z)/0:0); DG(22:4(7Z,10Z,13Z,16Z)/15:0/0:0); DG(22:4(7Z,10Z,13Z,16Z)/16:0/0:0); DG(22:4(7Z,10Z,13Z,16Z)/16:1(9Z)/0:0); DG(22:4(7Z,10Z,13Z,16Z)/18:0/0:0); DG(22:4(7Z,10Z,13Z,16Z)/18:1(11Z)/0:0); DG(22:4(7Z,10Z,13Z,16Z)/18:1(9Z)/0:0); DG(22:4(7Z,10Z,13Z,16Z)/18:2(9Z,12Z)/0:0); DG(22:4(7Z,10Z,13Z,16Z)/18:3(6Z,9Z,12Z)/0:0); DG(22:4(7Z,10Z,13Z,16Z)/18:3(9Z,12Z,15Z)/0:0); DG(22:4(7Z,10Z,13Z,16Z)/18:4(6Z,9Z,12Z,15Z)/0:0); DG(22:4(7Z,10Z,13Z,16Z)/20:0/0:0); DG(22:4(7Z,10Z,13Z,16Z)/20:1(11Z)/0:0); DG(22:4(7Z,10Z,13Z,16Z)/20:2(11Z,14Z)/0:0); DG(22:4(7Z,10Z,13Z,16Z)/20:3(5Z,8Z,11Z)/0:0); DG(22:4(7Z,10Z,13Z,16Z)/20:3(8Z,11Z,14Z)/0:0); DG(22:4(7Z,10Z,13Z,16Z)/20:4(5Z,8Z,11Z,14Z)/0:0); DG(22:4(7Z,10Z,13Z,16Z)/20:4(8Z,11Z,14Z,17Z)/0:0); DG(22:4(7Z,10Z,13Z,16Z)/20:5(5Z,8Z,11Z,14Z,17Z)/0:0); DG(22:4(7Z,10Z,13Z,16Z)/22:0/0:0); DG(22:4(7Z,10Z,13Z,16Z)/22:1(13Z)/0:0); DG(22:4(7Z,10Z,13Z,16Z)/22:2(13Z,16Z)/0:0); DG(22:4(7Z,10Z,13Z,16Z)/22:4(7Z,10Z,13Z,16Z)/0:0); DG(22:4(7Z,10Z,13Z,16Z)/22:5(4Z,7Z,10Z,13Z,16Z)/0:0); DG(22:4(7Z,10Z,13Z,16Z)/22:5(7Z,10Z,13Z,16Z,19Z)/0:0); DG(22:4(7Z,10Z,13Z,16Z)/22:6(4Z,7Z,10Z,13Z,16Z,19Z)/0:0); DG(22:4(7Z,10Z,13Z,16Z)/24:0/0:0); DG(22:4(7Z,10Z,13Z,16Z)/24:1(15Z)/0:0); DG(22:5(4Z,7Z,10Z,13Z,16Z)/14:0/0:0); DG(22:5(4Z,7Z,10Z,13Z,16Z)/14:1(9Z)/0:0); DG(22:5(4Z,7Z,10Z,13Z,16Z)/15:0/0:0); DG(22:5(4Z,7Z,10Z,13Z,16Z)/16:0/0:0); DG(22:5(4Z,7Z,10Z,13Z,16Z)/16:1(9Z)/0:0); DG(22:5(4Z,7Z,10Z,13Z,16Z)/18:0/0:0); DG(22:5(4Z,7Z,10Z,13Z,16Z)/18:1(11Z)/0:0); DG(22:5(4Z,7Z,10Z,13Z,16Z)/18:1(9Z)/0:0); DG(22:5(4Z,7Z,10Z,13Z,16Z)/18:2(9Z,12Z)/0:0); DG(22:5(4Z,7Z,10Z,13Z,16Z)/18:3(6Z,9Z,12Z)/0:0); DG(22:5(4Z,7Z,10Z,13Z,16Z)/18:3(9Z,12Z,15Z)/0:0); DG(22:5(4Z,7Z,10Z,13Z,16Z)/18:4(6Z,9Z,12Z,15Z)/0:0); DG(22:5(4Z,7Z,10Z,13Z,16Z)/20:0/0:0); DG(22:5(4Z,7Z,10Z,13Z,16Z)/20:1(11Z)/0:0); DG(22:5(4Z,7Z,10Z,13Z,16Z)/20:2(11Z,14Z)/0:0); DG(22:5(4Z,7Z,10Z,13Z,16Z)/20:3(5Z,8Z,11Z)/0:0); DG(22:5(4Z,7Z,10Z,13Z,16Z)/20:3(8Z,11Z,14Z)/0:0); DG(22:5(4Z,7Z,10Z,13Z,16Z)/20:4(5Z,8Z,11Z,14Z)/0:0); DG(22:5(4Z,7Z,10Z,13Z,16Z)/20:4(8Z,11Z,14Z,17Z)/0:0); DG(22:5(4Z,7Z,10Z,13Z,16Z)/20:5(5Z,8Z,11Z,14Z,17Z)/0:0); DG(22:5(4Z,7Z,10Z,13Z,16Z)/22:0/0:0); DG(22:5(4Z,7Z,10Z,13Z,16Z)/22:1(13Z)/0:0); DG(22:5(4Z,7Z,10Z,13Z,16Z)/22:2(13Z,16Z)/0:0); DG(22:5(4Z,7Z,10Z,13Z,16Z)/22:4(7Z,10Z,13Z,16Z)/0:0); DG(22:5(4Z,7Z,10Z,13Z,16Z)/22:5(4Z,7Z,10Z,13Z,16Z)/0:0); DG(22:5(4Z,7Z,10Z,13Z,16Z)/22:5(7Z,10Z,13Z,16Z,19Z)/0:0); DG(22:5(4Z,7Z,10Z,13Z,16Z)/22:6(4Z,7Z,10Z,13Z,16Z,19Z)/0:0); DG(22:5(4Z,7Z,10Z,13Z,16Z)/24:0/0:0); DG(22:5(4Z,7Z,10Z,13Z,16Z)/24:1(15Z)/0:0); DG(22:5(7Z,10Z,13Z,16Z,19Z)/14:0/0:0); DG(22:5(7Z,10Z,13Z,16Z,19Z)/14:1(9Z)/0:0); DG(22:5(7Z,10Z,13Z,16Z,19Z)/15:0/0:0); DG(22:5(7Z,10Z,13Z,16Z,19Z)/16:0/0:0); DG(22:5(7Z,10Z,13Z,16Z,19Z)/16:1(9Z)/0:0); DG(22:5(7Z,10Z,13Z,16Z,19Z)/18:0/0:0); DG(22:5(7Z,10Z,13Z,16Z,19Z)/18:1(11Z)/0:0); DG(22:5(7Z,10Z,13Z,16Z,19Z)/18:1(9Z)/0:0); DG(22:5(7Z,10Z,13Z,16Z,19Z)/18:2(9Z,12Z)/0:0); DG(22:5(7Z,10Z,13Z,16Z,19Z)/18:3(6Z,9Z,12Z)/0:0); DG(22:5(7Z,10Z,13Z,16Z,19Z)/18:3(9Z,12Z,15Z)/0:0); DG(22:5(7Z,10Z,13Z,16Z,19Z)/18:4(6Z,9Z,12Z,15Z)/0:0); DG(22:5(7Z,10Z,13Z,16Z,19Z)/20:0/0:0); DG(22:5(7Z,10Z,13Z,16Z,19Z)/20:1(11Z)/0:0); DG(22:5(7Z,10Z,13Z,16Z,19Z)/20:2(11Z,14Z)/0:0); DG(22:5(7Z,10Z,13Z,16Z,19Z)/20:3(5Z,8Z,11Z)/0:0); DG(22:5(7Z,10Z,13Z,16Z,19Z)/20:3(8Z,11Z,14Z)/0:0); DG(22:5(7Z,10Z,13Z,16Z,19Z)/20:4(5Z,8Z,11Z,14Z)/0:0); DG(22:5(7Z,10Z,13Z,16Z,19Z)/20:4(8Z,11Z,14Z,17Z)/0:0); DG(22:5(7Z,10Z,13Z,16Z,19Z)/20:5(5Z,8Z,11Z,14Z,17Z)/0:0); DG(22:5(7Z,10Z,13Z,16Z,19Z)/22:0/0:0); DG(22:5(7Z,10Z,13Z,16Z,19Z)/22:1(13Z)/0:0); DG(22:5(7Z,10Z,13Z,16Z,19Z)/22:2(13Z,16Z)/0:0); DG(22:5(7Z,10Z,13Z,16Z,19Z)/22:4(7Z,10Z,13Z,16Z)/0:0); DG(22:5(7Z,10Z,13Z,16Z,19Z)/22:5(4Z,7Z,10Z,13Z,16Z)/0:0); DG(22:5(7Z,10Z,13Z,16Z,19Z)/22:5(7Z,10Z,13Z,16Z,19Z)/0:0); DG(22:5(7Z,10Z,13Z,16Z,19Z)/22:6(4Z,7Z,10Z,13Z,16Z,19Z)/0:0); DG(22:5(7Z,10Z,13Z,16Z,19Z)/24:0/0:0); DG(22:5(7Z,10Z,13Z,16Z,19Z)/24:1(15Z)/0:0); DG(22:6(4Z,7Z,10Z,13Z,16Z,19Z)/14:0/0:0); DG(22:6(4Z,7Z,10Z,13Z,16Z,19Z)/14:1(9Z)/0:0); DG(22:6(4Z,7Z,10Z,13Z,16Z,19Z)/15:0/0:0); DG(22:6(4Z,7Z,10Z,13Z,16Z,19Z)/16:0/0:0); DG(22:6(4Z,7Z,10Z,13Z,16Z,19Z)/16:1(9Z)/0:0); DG(22:6(4Z,7Z,10Z,13Z,16Z,19Z)/18:0/0:0); DG(22:6(4Z,7Z,10Z,13Z,16Z,19Z)/18:1(11Z)/0:0); DG(22:6(4Z,7Z,10Z,13Z,16Z,19Z)/18:1(9Z)/0:0); DG(22:6(4Z,7Z,10Z,13Z,16Z,19Z)/18:2(9Z,12Z)/0:0); DG(22:6(4Z,7Z,10Z,13Z,16Z,19Z)/18:3(6Z,9Z,12Z)/0:0); DG(22:6(4Z,7Z,10Z,13Z,16Z,19Z)/18:3(9Z,12Z,15Z)/0:0); DG(22:6(4Z,7Z,10Z,13Z,16Z,19Z)/18:4(6Z,9Z,12Z,15Z)/0:0); DG(22:6(4Z,7Z,10Z,13Z,16Z,19Z)/20:0/0:0); DG(22:6(4Z,7Z,10Z,13Z,16Z,19Z)/20:1(11Z)/0:0); DG(22:6(4Z,7Z,10Z,13Z,16Z,19Z)/20:2(11Z,14Z)/0:0); DG(22:6(4Z,7Z,10Z,13Z,16Z,19Z)/20:3(5Z,8Z,11Z)/0:0); DG(22:6(4Z,7Z,10Z,13Z,16Z,19Z)/20:3(8Z,11Z,14Z)/0:0); DG(22:6(4Z,7Z,10Z,13Z,16Z,19Z)/20:4(5Z,8Z,11Z,14Z)/0:0); DG(22:6(4Z,7Z,10Z,13Z,16Z,19Z)/20:4(8Z,11Z,14Z,17Z)/0:0); DG(22:6(4Z,7Z,10Z,13Z,16Z,19Z)/20:5(5Z,8Z,11Z,14Z,17Z)/0:0); DG(22:6(4Z,7Z,10Z,13Z,16Z,19Z)/22:0/0:0); DG(22:6(4Z,7Z,10Z,13Z,16Z,19Z)/22:1(13Z)/0:0); DG(22:6(4Z,7Z,10Z,13Z,16Z,19Z)/22:2(13Z,16Z)/0:0); DG(22:6(4Z,7Z,10Z,13Z,16Z,19Z)/22:4(7Z,10Z,13Z,16Z)/0:0); DG(22:6(4Z,7Z,10Z,13Z,16Z,19Z)/22:5(4Z,7Z,10Z,13Z,16Z)/0:0); DG(22:6(4Z,7Z,10Z,13Z,16Z,19Z)/22:5(7Z,10Z,13Z,16Z,19Z)/0:0); DG(22:6(4Z,7Z,10Z,13Z,16Z,19Z)/22:6(4Z,7Z,10Z,13Z,16Z,19Z)/0:0); DG(22:6(4Z,7Z,10Z,13Z,16Z,19Z)/24:0/0:0); DG(22:6(4Z,7Z,10Z,13Z,16Z,19Z)/24:1(15Z)/0:0); DG(24:0/14:0/0:0); DG(24:0/14:1(9Z)/0:0); DG(24:0/15:0/0:0); DG(24:0/16:0/0:0); DG(24:0/16:1(9Z)/0:0); DG(24:0/18:0/0:0); DG(24:0/18:1(11Z)/0:0); DG(24:0/18:1(9Z)/0:0); DG(24:0/18:2(9Z,12Z)/0:0); DG(24:0/18:3(6Z,9Z,12Z)/0:0); DG(24:0/18:3(9Z,12Z,15Z)/0:0); DG(24:0/18:4(6Z,9Z,12Z,15Z)/0:0); DG(24:0/20:0/0:0); DG(24:0/20:1(11Z)/0:0); DG(24:0/20:2(11Z,14Z)/0:0); DG(24:0/20:3(5Z,8Z,11Z)/0:0); DG(24:0/20:3(8Z,11Z,14Z)/0:0); DG(24:0/20:4(5Z,8Z,11Z,14Z)/0:0); DG(24:0/20:4(8Z,11Z,14Z,17Z)/0:0); DG(24:0/20:5(5Z,8Z,11Z,14Z,17Z)/0:0); DG(24:0/22:0/0:0); DG(24:0/22:1(13Z)/0:0); DG(24:0/22:2(13Z,16Z)/0:0); DG(24:0/22:4(7Z,10Z,13Z,16Z)/0:0); DG(24:0/22:5(4Z,7Z,10Z,13Z,16Z)/0:0); DG(24:0/22:5(7Z,10Z,13Z,16Z,19Z)/0:0); DG(24:0/22:6(4Z,7Z,10Z,13Z,16Z,19Z)/0:0); DG(24:0/24:0/0:0); DG(24:0/24:1(15Z)/0:0); DG(24:1(15Z)/14:0/0:0); DG(24:1(15Z)/14:1(9Z)/0:0); DG(24:1(15Z)/15:0/0:0); DG(24:1(15Z)/16:0/0:0); DG(24:1(15Z)/16:1(9Z)/0:0); DG(24:1(15Z)/18:0/0:0); DG(24:1(15Z)/18:1(11Z)/0:0); DG(24:1(15Z)/18:1(9Z)/0:0); DG(24:1(15Z)/18:2(9Z,12Z)/0:0); DG(24:1(15Z)/18:3(6Z,9Z,12Z)/0:0); DG(24:1(15Z)/18:3(9Z,12Z,15Z)/0:0); DG(24:1(15Z)/18:4(6Z,9Z,12Z,15Z)/0:0); DG(24:1(15Z)/20:0/0:0); DG(24:1(15Z)/20:1(11Z)/0:0); DG(24:1(15Z)/20:2(11Z,14Z)/0:0); DG(24:1(15Z)/20:3(5Z,8Z,11Z)/0:0); DG(24:1(15Z)/20:3(8Z,11Z,14Z)/0:0); DG(24:1(15Z)/20:4(5Z,8Z,11Z,14Z)/0:0); DG(24:1(15Z)/20:4(8Z,11Z,14Z,17Z)/0:0); DG(24:1(15Z)/20:5(5Z,8Z,11Z,14Z,17Z)/0:0); DG(24:1(15Z)/22:0/0:0); DG(24:1(15Z)/22:1(13Z)/0:0); DG(24:1(15Z)/22:2(13Z,16Z)/0:0); DG(24:1(15Z)/22:4(7Z,10Z,13Z,16Z)/0:0); DG(24:1(15Z)/22:5(4Z,7Z,10Z,13Z,16Z)/0:0); DG(24:1(15Z)/22:5(7Z,10Z,13Z,16Z,19Z)/0:0); DG(24:1(15Z)/22:6(4Z,7Z,10Z,13Z,16Z,19Z)/0:0); DG(24:1(15Z)/24:0/0:0); DG(24:1(15Z)/24:1(15Z)/0:0); DG(O-16:0/18:0/0:0) (PMID 12486725); Palmityl-CoA; Heptadecanoyl CoA; Stearoyl-CoA; Eicosanoyl-CoA; Acetyl-CoA; Propionyl-CoA; Butyryl-CoA; Pentanoyl-CoA; Heptanoyl-CoA; Octanoyl-CoA; Nonanoyl-CoA; Decanoyl-CoA (n-C10:0CoA); Undecanoyl-CoA; Lauroyl-CoA; Tetracosanoyl-CoA; Crotonoyl-CoA; Glutaconyl-CoA; trans-2-Hexenoyl-CoA; (2E)-Octenoyl-CoA; (2E)-Decenoyl-CoA; (2E)-Tetradecenoyl-CoA; 3Z-dodecenoyl-CoA; (2E)-Dodecenoyl-CoA; Isobutyryl-CoA; 2-Methylhexanoyl-CoA; Isovaleryl-CoA; Pristanoyl-CoA; DG(O-18:0/2:0/0:0); 2-Methylbutyryl-CoA; Acrylyl-CoA; (2E)-Hexadecenoyl-CoA; trans-Octadec-2-enoyl-CoA; Hexanoyl-CoA; DG(14:0/0:0/14:0); DG(14:0/0:0/15:0); DG(14:0/0:0/16:0); DG(14:0/0:0/18:0); DG(14:0/0:0/20:0); DG(14:0/0:0/22:0); DG(14:0/0:0/24:0); DG(14:0/0:0/14:1n5); DG(14:0/0:0/16:1n7); DG(14:0/0:0/18:1n7); DG(14:0/0:0/18:1n9); DG(14:0/0:0/20:1n9); DG(14:0/0:0/20:3n9); DG(14:0/0:0/22:1n9); DG(14:0/0:0/24:1n9); DG(14:0/0:0/18:2n6); DG(14:0/0:0/18:3n6); DG(14:0/0:0/20:2n6); DG(14:0/0:0/20:3n6); DG(14:0/0:0/20:4n6); DG(14:0/0:0/22:2n6); DG(14:0/0:0/22:4n6); DG(14:0/0:0/22:5n6); DG(14:0/0:0/18:3n3); DG(14:0/0:0/18:4n3); DG(14:0/0:0/20:4n3); DG(14:0/0:0/20:5n3); DG(14:0/0:0/22:5n3); DG(14:0/0:0/22:6n3); DG(15:0/0:0/15:0); DG(15:0/0:0/16:0); DG(15:0/0:0/18:0); DG(15:0/0:0/20:0); DG(15:0/0:0/22:0); DG(15:0/0:0/24:0); DG(15:0/0:0/14:1n5); DG(15:0/0:0/16:1n7); DG(15:0/0:0/18:1n7); DG(15:0/0:0/18:1n9); DG(15:0/0:0/20:1n9); DG(15:0/0:0/20:3n9); DG(15:0/0:0/22:1n9); DG(15:0/0:0/24:1n9); DG(15:0/0:0/18:2n6); DG(15:0/0:0/18:3n6); DG(15:0/0:0/20:2n6); DG(15:0/0:0/20:3n6); DG(15:0/0:0/20:4n6); DG(15:0/0:0/22:2n6); DG(15:0/0:0/22:4n6); DG(15:0/0:0/22:5n6); DG(15:0/0:0/18:3n3); DG(15:0/0:0/18:4n3); DG(15:0/0:0/20:4n3); DG(15:0/0:0/20:5n3); DG(15:0/0:0/22:5n3); DG(15:0/0:0/22:6n3); DG(16:0/0:0/18:0); DG(16:0/0:0/20:0); DG(16:0/0:0/22:0); DG(16:0/0:0/24:0); DG(16:0/0:0/14:1n5); DG(16:0/0:0/16:1n7); DG(16:0/0:0/18:1n7); DG(16:0/0:0/18:1n9); DG(16:0/0:0/20:1n9); DG(16:0/0:0/20:3n9); DG(16:0/0:0/22:1n9); DG(16:0/0:0/24:1n9); DG(16:0/0:0/18:2n6); DG(16:0/0:0/18:3n6); DG(16:0/0:0/20:2n6); DG(16:0/0:0/20:3n6); DG(16:0/0:0/20:4n6); DG(16:0/0:0/22:2n6); DG(16:0/0:0/22:4n6); DG(16:0/0:0/22:5n6); DG(16:0/0:0/18:3n3); DG(16:0/0:0/18:4n3); DG(16:0/0:0/20:4n3); DG(16:0/0:0/20:5n3); DG(16:0/0:0/22:5n3); DG(16:0/0:0/22:6n3); DG(18:0/0:0/18:0); DG(18:0/0:0/20:0); DG(18:0/0:0/22:0); DG(18:0/0:0/24:0); DG(18:0/0:0/14:1n5); DG(18:0/0:0/16:1n7); DG(18:0/0:0/18:1n7); DG(18:0/0:0/18:1n9); DG(18:0/0:0/20:1n9); DG(18:0/0:0/20:3n9); DG(18:0/0:0/22:1n9); DG(18:0/0:0/24:1n9); DG(18:0/0:0/18:2n6); DG(18:0/0:0/18:3n6); DG(18:0/0:0/20:2n6); DG(18:0/0:0/20:3n6); DG(18:0/0:0/20:4n6); DG(18:0/0:0/22:2n6); DG(18:0/0:0/22:4n6); DG(18:0/0:0/22:5n6); DG(18:0/0:0/18:3n3); DG(18:0/0:0/18:4n3); DG(18:0/0:0/20:4n3); DG(18:0/0:0/20:5n3); DG(18:0/0:0/22:5n3); DG(18:0/0:0/22:6n3); DG(20:0/0:0/20:0); DG(20:0/0:0/22:0); DG(20:0/0:0/24:0); DG(20:0/0:0/14:1n5); DG(20:0/0:0/16:1n7); DG(20:0/0:0/18:1n7); DG(20:0/0:0/18:1n9); DG(20:0/0:0/20:1n9); DG(20:0/0:0/20:3n9); DG(20:0/0:0/22:1n9); DG(20:0/0:0/24:1n9); DG(20:0/0:0/18:2n6); DG(20:0/0:0/18:3n6); DG(20:0/0:0/20:2n6); DG(20:0/0:0/20:3n6); DG(20:0/0:0/20:4n6); DG(20:0/0:0/22:2n6); DG(20:0/0:0/22:4n6); DG(20:0/0:0/22:5n6); DG(20:0/0:0/18:3n3); DG(20:0/0:0/18:4n3); DG(20:0/0:0/20:4n3); DG(20:0/0:0/20:5n3); DG(20:0/0:0/22:5n3); DG(20:0/0:0/22:6n3); DG(22:0/0:0/22:0); DG(22:0/0:0/24:0); DG(22:0/0:0/14:1n5); DG(22:0/0:0/16:1n7); DG(22:0/0:0/18:1n7); DG(22:0/0:0/18:1n9); DG(22:0/0:0/20:1n9); DG(22:0/0:0/20:3n9); DG(22:0/0:0/22:1n9); DG(22:0/0:0/24:1n9); DG(22:0/0:0/18:2n6); DG(22:0/0:0/18:3n6); DG(22:0/0:0/20:2n6); DG(22:0/0:0/20:3n6); DG(22:0/0:0/20:4n6); DG(22:0/0:0/22:2n6); DG(22:0/0:0/22:4n6); DG(22:0/0:0/22:5n6); DG(22:0/0:0/18:3n3); DG(22:0/0:0/18:4n3); DG(22:0/0:0/20:4n3); DG(22:0/0:0/20:5n3); DG(22:0/0:0/22:5n3); DG(22:0/0:0/22:6n3); DG(24:0/0:0/24:0); DG(24:0/0:0/14:1n5); DG(24:0/0:0/16:1n7); DG(24:0/0:0/18:1n7); DG(24:0/0:0/18:1n9); DG(24:0/0:0/20:1n9); DG(24:0/0:0/20:3n9); DG(24:0/0:0/22:1n9); DG(24:0/0:0/24:1n9); DG(24:0/0:0/18:2n6); DG(24:0/0:0/18:3n6); DG(24:0/0:0/20:2n6); DG(24:0/0:0/20:3n6); DG(24:0/0:0/20:4n6); DG(24:0/0:0/22:2n6); DG(24:0/0:0/22:4n6); DG(24:0/0:0/22:5n6); DG(24:0/0:0/18:3n3); DG(24:0/0:0/18:4n3); DG(24:0/0:0/20:4n3); DG(24:0/0:0/20:5n3); DG(24:0/0:0/22:5n3); DG(24:0/0:0/22:6n3); DG(14:1n5/0:0/14:1n5); DG(14:1n5/0:0/16:1n7); DG(14:1n5/0:0/18:1n7); DG(14:1n5/0:0/18:1n9); DG(14:1n5/0:0/20:1n9); DG(14:1n5/0:0/20:3n9); DG(14:1n5/0:0/22:1n9); DG(14:1n5/0:0/24:1n9); DG(14:1n5/0:0/18:2n6); DG(14:1n5/0:0/18:3n6); DG(14:1n5/0:0/20:2n6); DG(14:1n5/0:0/20:3n6); DG(14:1n5/0:0/20:4n6); DG(14:1n5/0:0/22:2n6); DG(14:1n5/0:0/22:4n6); DG(14:1n5/0:0/22:5n6); DG(14:1n5/0:0/18:3n3); DG(14:1n5/0:0/18:4n3); DG(14:1n5/0:0/20:4n3); DG(14:1n5/0:0/20:5n3); DG(14:1n5/0:0/22:5n3); DG(14:1n5/0:0/22:6n3); DG(16:1n7/0:0/16:1n7); DG(16:1n7/0:0/18:1n7); DG(16:1n7/0:0/18:1n9); DG(16:1n7/0:0/20:1n9); DG(16:1n7/0:0/20:3n9); DG(16:1n7/0:0/22:1n9); DG(16:1n7/0:0/24:1n9); DG(16:1n7/0:0/18:2n6); DG(16:1n7/0:0/18:3n6); DG(16:1n7/0:0/20:2n6); DG(16:1n7/0:0/20:3n6); DG(16:1n7/0:0/20:4n6); DG(16:1n7/0:0/22:2n6); DG(16:1n7/0:0/22:4n6); DG(16:1n7/0:0/22:5n6); DG(16:1n7/0:0/18:3n3); DG(16:1n7/0:0/18:4n3); DG(16:1n7/0:0/20:4n3); DG(16:1n7/0:0/20:5n3); DG(16:1n7/0:0/22:5n3); DG(16:1n7/0:0/22:6n3); DG(18:1n7/0:0/18:1n7); DG(18:1n7/0:0/18:1n9); DG(18:1n7/0:0/20:1n9); DG(18:1n7/0:0/20:3n9); DG(18:1n7/0:0/22:1n9); DG(18:1n7/0:0/24:1n9); DG(18:1n7/0:0/18:2n6); DG(18:1n7/0:0/18:3n6); DG(18:1n7/0:0/20:2n6); DG(18:1n7/0:0/20:3n6); DG(18:1n7/0:0/20:4n6); DG(18:1n7/0:0/22:2n6); DG(18:1n7/0:0/22:4n6); DG(18:1n7/0:0/22:5n6); DG(18:1n7/0:0/18:3n3); DG(18:1n7/0:0/18:4n3); DG(18:1n7/0:0/20:4n3); DG(18:1n7/0:0/20:5n3); DG(18:1n7/0:0/22:5n3); DG(18:1n7/0:0/22:6n3); DG(18:1n9/0:0/18:1n9); DG(18:1n9/0:0/20:1n9); DG(18:1n9/0:0/20:3n9); DG(18:1n9/0:0/22:1n9); DG(18:1n9/0:0/24:1n9); DG(18:1n9/0:0/18:2n6); DG(18:1n9/0:0/18:3n6); DG(18:1n9/0:0/20:2n6); DG(18:1n9/0:0/20:3n6); DG(18:1n9/0:0/20:4n6); DG(18:1n9/0:0/22:2n6); DG(18:1n9/0:0/22:4n6); DG(18:1n9/0:0/22:5n6); DG(18:1n9/0:0/18:3n3); DG(18:1n9/0:0/18:4n3); DG(18:1n9/0:0/20:4n3); DG(18:1n9/0:0/20:5n3); DG(18:1n9/0:0/22:5n3); DG(18:1n9/0:0/22:6n3); DG(20:1n9/0:0/20:1n9); DG(20:1n9/0:0/20:3n9); DG(20:1n9/0:0/22:1n9); DG(20:1n9/0:0/24:1n9); DG(20:1n9/0:0/18:2n6); DG(20:1n9/0:0/18:3n6); DG(20:1n9/0:0/20:2n6); DG(20:1n9/0:0/20:3n6); DG(20:1n9/0:0/20:4n6); DG(20:1n9/0:0/22:2n6); DG(20:1n9/0:0/22:4n6); DG(20:1n9/0:0/22:5n6); DG(20:1n9/0:0/18:3n3); DG(20:1n9/0:0/18:4n3); DG(20:1n9/0:0/20:4n3); DG(20:1n9/0:0/20:5n3); DG(20:1n9/0:0/22:5n3); DG(20:1n9/0:0/22:6n3); DG(20:3n9/0:0/20:3n9); DG(20:3n9/0:0/22:1n9); DG(20:3n9/0:0/24:1n9); DG(20:3n9/0:0/18:2n6); DG(20:3n9/0:0/18:3n6); DG(20:3n9/0:0/20:2n6); DG(20:3n9/0:0/20:3n6); DG(20:3n9/0:0/20:4n6); DG(20:3n9/0:0/22:2n6); DG(20:3n9/0:0/22:4n6); DG(20:3n9/0:0/22:5n6); DG(20:3n9/0:0/18:3n3); DG(20:3n9/0:0/18:4n3); DG(20:3n9/0:0/20:4n3); DG(20:3n9/0:0/20:5n3); DG(20:3n9/0:0/22:5n3); DG(20:3n9/0:0/22:6n3); DG(22:1n9/0:0/22:1n9); DG(22:1n9/0:0/24:1n9); DG(22:1n9/0:0/18:2n6); DG(22:1n9/0:0/18:3n6); DG(22:1n9/0:0/20:2n6); DG(22:1n9/0:0/20:3n6); DG(22:1n9/0:0/20:4n6); DG(22:1n9/0:0/22:2n6); DG(22:1n9/0:0/22:4n6); DG(22:1n9/0:0/22:5n6); DG(22:1n9/0:0/18:3n3); DG(22:1n9/0:0/18:4n3); DG(22:1n9/0:0/20:4n3); DG(22:1n9/0:0/20:5n3); DG(22:1n9/0:0/22:5n3); DG(22:1n9/0:0/22:6n3); DG(24:1n9/0:0/24:1n9); DG(24:1n9/0:0/18:2n6); DG(24:1n9/0:0/18:3n6); DG(24:1n9/0:0/20:2n6); DG(24:1n9/0:0/20:3n6); DG(24:1n9/0:0/20:4n6); DG(24:1n9/0:0/22:2n6); DG(24:1n9/0:0/22:4n6); DG(24:1n9/0:0/22:5n6); DG(24:1n9/0:0/18:3n3); DG(24:1n9/0:0/18:4n3); DG(24:1n9/0:0/20:4n3); DG(24:1n9/0:0/20:5n3); DG(24:1n9/0:0/22:5n3); DG(24:1n9/0:0/22:6n3); DG(18:2n6/0:0/18:2n6); DG(18:2n6/0:0/18:3n6); DG(18:2n6/0:0/20:2n6); DG(18:2n6/0:0/20:3n6); DG(18:2n6/0:0/20:4n6); DG(18:2n6/0:0/22:2n6); DG(18:2n6/0:0/22:4n6); DG(18:2n6/0:0/22:5n6); DG(18:2n6/0:0/18:3n3); DG(18:2n6/0:0/18:4n3); DG(18:2n6/0:0/20:4n3); DG(18:2n6/0:0/20:5n3); DG(18:2n6/0:0/22:5n3); DG(18:2n6/0:0/22:6n3); DG(18:3n6/0:0/18:3n6); DG(18:3n6/0:0/20:2n6); DG(18:3n6/0:0/20:3n6); DG(18:3n6/0:0/20:4n6); DG(18:3n6/0:0/22:2n6); DG(18:3n6/0:0/22:4n6); DG(18:3n6/0:0/22:5n6); DG(18:3n6/0:0/18:3n3); DG(18:3n6/0:0/18:4n3); DG(18:3n6/0:0/20:4n3); DG(18:3n6/0:0/20:5n3); DG(18:3n6/0:0/22:5n3); DG(18:3n6/0:0/22:6n3); DG(20:2n6/0:0/20:2n6); DG(20:2n6/0:0/20:3n6); DG(20:2n6/0:0/20:4n6); DG(20:2n6/0:0/22:2n6); DG(20:2n6/0:0/22:4n6); DG(20:2n6/0:0/22:5n6); DG(20:2n6/0:0/18:3n3); DG(20:2n6/0:0/18:4n3); DG(20:2n6/0:0/20:4n3); DG(20:2n6/0:0/20:5n3); DG(20:2n6/0:0/22:5n3); DG(20:2n6/0:0/22:6n3); DG(20:3n6/0:0/20:3n6); DG(20:3n6/0:0/20:4n6); DG(20:3n6/0:0/22:2n6); DG(20:3n6/0:0/22:4n6); DG(20:3n6/0:0/22:5n6); DG(20:3n6/0:0/18:3n3); DG(20:3n6/0:0/18:4n3); DG(20:3n6/0:0/20:4n3); DG(20:3n6/0:0/20:5n3); DG(20:3n6/0:0/22:5n3); DG(20:3n6/0:0/22:6n3); DG(20:4n6/0:0/20:4n6); DG(20:4n6/0:0/22:2n6); DG(20:4n6/0:0/22:4n6); DG(20:4n6/0:0/22:5n6); DG(20:4n6/0:0/18:3n3); DG(20:4n6/0:0/18:4n3); DG(20:4n6/0:0/20:4n3); DG(20:4n6/0:0/20:5n3); DG(20:4n6/0:0/22:5n3); DG(20:4n6/0:0/22:6n3); DG(22:2n6/0:0/22:2n6); DG(22:2n6/0:0/22:4n6); DG(22:2n6/0:0/22:5n6); DG(22:2n6/0:0/18:3n3); DG(22:2n6/0:0/18:4n3); DG(22:2n6/0:0/20:4n3); DG(22:2n6/0:0/20:5n3); DG(22:2n6/0:0/22:5n3); DG(22:2n6/0:0/22:6n3); DG(22:4n6/0:0/22:4n6); DG(22:4n6/0:0/22:5n6); DG(22:4n6/0:0/18:3n3); DG(22:4n6/0:0/18:4n3); DG(22:4n6/0:0/20:4n3); DG(22:4n6/0:0/20:5n3); DG(22:4n6/0:0/22:5n3); DG(22:4n6/0:0/22:6n3); DG(22:5n6/0:0/22:5n6); DG(22:5n6/0:0/18:3n3); DG(22:5n6/0:0/18:4n3); DG(22:5n6/0:0/20:4n3); DG(22:5n6/0:0/20:5n3); DG(22:5n6/0:0/22:5n3); DG(22:5n6/0:0/22:6n3); DG(18:3n3/0:0/18:3n3); DG(18:3n3/0:0/18:4n3); DG(18:3n3/0:0/20:4n3); DG(18:3n3/0:0/20:5n3); DG(18:3n3/0:0/22:5n3); DG(18:3n3/0:0/22:6n3); DG(18:4n3/0:0/18:4n3); DG(18:4n3/0:0/20:4n3); DG(18:4n3/0:0/20:5n3); DG(18:4n3/0:0/22:5n3); DG(18:4n3/0:0/22:6n3); DG(20:4n3/0:0/20:4n3); DG(20:4n3/0:0/20:5n3); DG(20:4n3/0:0/22:5n3); DG(20:4n3/0:0/22:6n3); DG(20:5n3/0:0/20:5n3); DG(20:5n3/0:0/22:5n3); DG(20:5n3/0:0/22:6n3); DG(22:5n3/0:0/22:5n3); DG(22:5n3/0:0/22:6n3); DG(22:6n3/0:0/22:6n3); Diglyceride

Gene Ontology:
Function: catalytic activity; transferase activity; transferase activity, transferring acyl groups; transferase activity, transferring acyl groups other than amino-acyl groups

References:
PMID 14702039, PMID 15772651, PMID 14970677, PMID 15671038